One subsystem of XR_LR (itsamit/BovineGut), a genome-scale metabolic model of an organism or community that the file does not name: 3 reactions and 4 genes.
The model file names no subsystems; reactions are grouped by the subsystem or pathway that their identifiers have in BiGG, VMH, KEGG or MetaCyc, so a group may be only a fragment of its pathway.

reaction | equation | compartment | EC | gene rule | PMID
dimethylallyl-diphosphate:leachianone-G 2''-dimethylallyltransferase | Leachianone G + DMAPP <-> Sophoraflavanone G + PPi + H+ | c0lr | 2.5.1.71 | fig|6666666.1104740.peg.2206 | -
dimethylallyl-diphosphate:leachianone-G 2''-dimethylallyltransferase | Leachianone G + DMAPP <-> Sophoraflavanone G + PPi + H+ | c0pr | 2.5.1.71 | fig|6666666.670881.peg.1752 or fig|6666666.670881.peg.727 | -
dimethylallyl-diphosphate:naringenin 8-dimethylallyltransferase | Naringenin + DMAPP <-> Flavaprenin + PPi + H+ | c0pr | 2.5.1.70 | fig|6666666.670881.peg.1429 | -

Genes: fig|6666666.1104740.peg.2206, fig|6666666.670881.peg.1752, fig|6666666.670881.peg.727, fig|6666666.670881.peg.1429

Subsystem: sophoraflavanone G biosynthesis